AGORA2 Escherichia coli p0305293 4: NAD metabolism
Organism: Escherichia coli p0305293 4
18 reactions and 16 genes.

1. L-aspartate oxidase, EC 1.4.3.16
   L-aspartate + H2O + O2 => Hydrogen peroxide + Ammonium + Oxaloacetate  (cytosol)
   Genes: ECP03052934_RS15955
   MetaNetX MNXR81763

2. L-aspartate oxidase, EC 1.4.3.16
   L-aspartate + Fumarate => H+ + Iminoaspartate + Succinate  (cytosol)

3. quinolinate synthase, EC 4.1.99.-
   Dihydroxyacetone phosphate + Iminoaspartate => 2 H2O + phosphate + quinolinate(2-)  (cytosol)
   Genes: 1116092.3.1115.peg
   MetaNetX MNXR84092

4. Nicotinate-Nucleotide Diphosphorylase (Carboxylating), EC 2.4.2.19
   2 H+ + 5-Phospho-alpha-D-ribose 1-diphosphate + quinolinate(2-) => CO2 + Nicotinate D-ribonucleotide + Diphosphate  (cytosol)
   Genes: 1116092.3.498.peg
   Rhea 12736; KEGG R03348; MetaNetX MNXR101980

5. Nicotinate-Nucleotide Adenylyltransferase, EC 2.7.7.1, 2.7.7.18
   ATP + H+ + Nicotinate D-ribonucleotide => Deamino-NAD+ + Diphosphate  (cytosol)
   Genes: 1116092.3.1016_4.peg
   Rhea 22863; KEGG R03005; MetaNetX MNXR101978

6. NAD synthase (nh3), EC 6.3.1.5, 6.3.5.1
   ATP + Deamino-NAD+ + Ammonium => AMP + H+ + NAD+ + Diphosphate  (cytosol)
   Genes: 1116092.3.2263.peg
   Rhea 21191; KEGG R00189; MetaNetX MNXR101897

7. Nicotinate-nucleotide dimethylbenzimidazole phosphoribosyltransferase, EC 2.4.2.21
   5,6-Dimethylbenzimidazole + Nicotinate D-ribonucleotide => N1-(5-Phospho-alpha-D-ribosyl)-5,6-dimethylbenzimidazole + H+ + Nicotinate  (cytosol)
   Genes: ECP03052934_RS13095
   MetaNetX MNXR3837

8. NAPRTase, EC 2.4.2.11
   H+ + Nicotinate + 5-Phospho-alpha-D-ribose 1-diphosphate => Nicotinate D-ribonucleotide + Diphosphate  (cytosol)
   Genes: ECP03052934_RS07135
   MetaNetX MNXR101910

9. Nicotinate D-Ribonucleotide Phosphohydrolase, EC 3.1.3.-, 3.1.3.5
   H2O + Nicotinate D-ribonucleotide => Nicotinate D-ribonucleoside + phosphate  (cytosol)
   Genes: ECP03052934_RS04480
   Rhea 30938; KEGG R03346; MetaNetX MNXR102027

10. nucleotide phosphatase, EC 2.4.2.1
   H+ + Nicotinate + alpha-D-Ribose 1-phosphate <=> Nicotinate D-ribonucleoside + phosphate  (cytosol)
   Genes: ECP03052934_RS26255
   MetaNetX MNXR3856

11. L-aspartate oxidase, EC 1.4.3.16
   L-aspartate + O2 => Hydrogen peroxide + H+ + Iminoaspartate  (cytosol)
   Genes: 1116092.3.3113.peg
   MetaNetX MNXR81767

12. NAD Kinase, EC 2.7.1.23
   ATP + NAD+ => ADP + H+ + NADP+  (cytosol)
   Genes: ECP03052934_RS16160
   Rhea 18632; KEGG R00104; MetaNetX MNXR101882

13. NAD kinase (dTTP), EC 2.7.1.23
   dTTP + NAD+ => dTDP + H+ + NADP+  (cytosol)
   Genes: ECP03052934_RS16160
   MetaNetX MNXR94325

14. nicotinamide-nucleotide adenylyltransferase, EC 2.7.7.1, 2.7.7.18
   ATP + H+ + NMN => NAD+ + Diphosphate  (cytosol)
   Genes: ECP03052934_RS26285
   Rhea 21363; KEGG R00137; MetaNetX MNXR95841

15. NMN phosphatase, EC 3.1.3.2
   ADP + H+ + NMN => ATP + N-Ribosylnicotinamide  (cytosol)
   Genes: ECP03052934_RS26285
   MetaNetX MNXR4644

16. Purine-Nucleoside Phosphorylase, EC 2.4.2.-, 2.4.2.1
   phosphate + N-Ribosylnicotinamide <=> H+ + Nicotinamide + alpha-D-Ribose 1-phosphate  (cytosol)
   Genes: ECP03052934_RS26255
   KEGG R02294; MetaNetX MNXR103048

17. nicotinamidase, EC 3.5.1.19
   H2O + Nicotinamide => Nicotinate + Ammonium  (cytosol)
   Genes: ECP03052934_RS11810
   MetaNetX MNXR83458

18. NAD(P) transhydrogenase (B-specific), EC 1.6.1.1
   NAD+ + NADPH <=> NADH + NADP+  (cytosol)
   Genes: ECP03052934_RS23575 or ECP03052934_RS10935 or ECP03052934_RS10930
   MetaNetX MNXR3771